# Metabolic pathways - Phocaeicola dorei HS1_L_1_B_010 (part 7 of 7)
KEGG pathway bdo01100
Organism: Phocaeicola dorei HS1_L_1_B_010 (Prokaryotes > Bacteria > Bacteroidota > Phocaeicola)
Genes are placed on KEGG's reference pathway by orthology. The organism may not use every step.

## Further reactions
D-Gal alpha 1->6D-Gal alpha 1->6D-Glucose <=> D-Galactose. D-Gal alpha 1->6D-Gal alpha 1->6D-Glucose + H2O <=> D-Galactose + Melibiose (R05549, EC 3.2.1.22). Catalysed by alpha-galactosidase: EL88_22985, EL88_23020.
Raffinose <=> Stachyose. Stachyose + H2O <=> Raffinose + D-Galactose (R03634, EC 3.2.1.22). Catalysed by alpha-galactosidase: EL88_22985, EL88_23020.
sn-Glycerol 3-phosphate <=> Glycerone phosphate. sn-Glycerol 3-phosphate + NAD+ <=> Glycerone phosphate + NADH + H+ (R00842, EC 1.1.1.94). Catalysed by glycerol-3-phosphate dehydrogenase (NAD(P)+): EL88_15435.
sn-Glycerol 3-phosphate <=> Glycerone phosphate. sn-Glycerol 3-phosphate + NADP+ <=> Glycerone phosphate + NADPH + H+ (R00844, EC 1.1.1.94). Catalysed by glycerol-3-phosphate dehydrogenase (NAD(P)+): EL88_15435.
sn-Glycerol 3-phosphate <=> Glycerol. ATP + Glycerol <=> ADP + sn-Glycerol 3-phosphate (R00847, EC 2.7.1.30). Catalysed by glycerol kinase: EL88_21225.
1,2-Diacyl-sn-glycerol <=> Phosphatidate. ATP + 1,2-Diacyl-sn-glycerol <=> ADP + Phosphatidate (R02240, EC 2.7.1.107). Catalysed by diacylglycerol kinase (ATP): EL88_07140.
N-Acetyl-D-glucosamine 6-phosphate <=> D-Glucosamine 6-phosphate. N-Acetyl-D-glucosamine 6-phosphate + H2O <=> D-Glucosamine 6-phosphate + Acetate (R02059, EC 3.5.1.25). Catalysed by N-acetylglucosamine-6-phosphate deacetylase: EL88_15580, EL88_16100.
N-Acetyl-D-glucosamine 6-phosphate <=> N-Acetylmuramic acid 6-phosphate. (R)-Lactate + N-Acetyl-D-glucosamine 6-phosphate <=> N-Acetylmuramic acid 6-phosphate + H2O (R08555, EC 4.2.1.126). Catalysed by N-acetylmuramic acid 6-phosphate etherase: EL88_05905.
Ethylene glycol <=> Glycolaldehyde. Ethylene glycol + NAD+ <=> Glycolaldehyde + NADH + H+ (R01781, EC 1.1.1.77). Catalysed by lactaldehyde reductase: EL88_00840.
Taurocholate <=> Cholic acid. Taurocholate + H2O <=> Cholic acid + Taurine (R02797, EC 3.5.1.24). Catalysed by choloylglycine hydrolase: EL88_06530.
Glycocholate <=> Cholic acid. Glycocholate + H2O <=> Cholic acid + Glycine (R05835, EC 3.5.1.24). Catalysed by choloylglycine hydrolase: EL88_06530.
Lactosylceramide <=> Globotriaosylceramide. H2O + Globotriaosylceramide <=> D-Galactose + Lactosylceramide (R05961, EC 3.2.1.22). Catalysed by alpha-galactosidase: EL88_22985, EL88_23020.
Globotriaosylceramide <=> Globoside. H2O + Globoside <=> N-Acetyl-D-galactosamine + Globotriaosylceramide (R05963, EC 3.2.1.52). Catalysed by hexosaminidase: EL88_00540, EL88_03640, EL88_09525, EL88_10885, EL88_15595, EL88_15605, EL88_16270, EL88_22060.
GM3 <=> GM2. GM2 + H2O <=> GM3 + N-Acetyl-D-galactosamine (R06004, EC 3.2.1.52). Catalysed by hexosaminidase: EL88_00540, EL88_03640, EL88_09525, EL88_10885, EL88_15595, EL88_15605, EL88_16270, EL88_22060.
4-(4-Deoxy-alpha-D-gluc-4-enuronosyl)-D-galacturonate <=> 5-Dehydro-4-deoxy-D-glucuronate. 4-(4-Deoxy-alpha-D-gluc-4-enuronosyl)-D-galacturonate <=> 2 5-Dehydro-4-deoxy-D-glucuronate (R04382, EC 4.2.2.6). Catalysed by oligogalacturonide lyase: EL88_16960.
5-Dehydro-4-deoxy-D-glucuronate <=> (4S)-4,6-Dihydroxy-2,5-dioxohexanoate (R04383, EC 5.3.1.17). Catalysed by 4-deoxy-L-threo-5-hexosulose-uronate ketol-isomerase: EL88_19285, EL88_24785.
Digalacturonate <=> 4-Deoxy-L-threo-hex-4-enopyranuronate. Digalacturonate <=> 4-Deoxy-L-threo-hex-4-enopyranuronate + D-Galacturonate (R13198, EC 4.2.2.6). Catalysed by oligogalacturonide lyase: EL88_16960.
4-Deoxy-L-threo-hex-4-enopyranuronate <=> 5-Dehydro-4-deoxy-D-glucuronate (R13196, EC 4.2.99.25). Catalysed by unsaturated pyranuronate lyase: EL88_19150.
Cardiolipin <=> Phosphatidylglycerol. 2 Phosphatidylglycerol <=> Cardiolipin + Glycerol (R07390, EC 2.7.8.-). Catalysed by cardiolipin synthase A/B: EL88_17765, EL88_19055.
D-Glucose 6-phosphate <=> D-Glucose. ATP + D-Glucose <=> ADP + D-Glucose 6-phosphate (R00299, EC 2.7.1.2). Catalysed by glucokinase: EL88_17085.
D-Glucose 6-phosphate <=> D-Fructose 6-phosphate (R00771, EC 5.3.1.9). Catalysed by glucose-6-phosphate isomerase: EL88_15440.
D-Glucose 6-phosphate <=> 1D-myo-Inositol 3-phosphate (R07324, EC 5.5.1.4). Catalysed by myo-inositol-1-phosphate synthase: EL88_06025.
Lactosylceramide <=> Glucosylceramide. Lactosylceramide + H2O <=> Glucosylceramide + D-Galactose (R03355, EC 3.2.1.23). Catalysed by beta-galactosidase: EL88_00255, EL88_01280, EL88_03500, EL88_06505, EL88_07590, EL88_12275, EL88_15585, EL88_16530, EL88_16535, EL88_19170, EL88_19345, EL88_19395, EL88_19455, EL88_20900, EL88_21390, EL88_22055, EL88_22395, EL88_23690, EL88_24125.
Lactosylceramide sulfate <=> Gangliotriaosylceramide-II3 sulfate. Gangliotriaosylceramide-II3 sulfate + H2O <=> Lactosylceramide sulfate + N-Acetyl-D-galactosamine (R12963, EC 3.2.1.52). Catalysed by hexosaminidase: EL88_00540, EL88_03640, EL88_09525, EL88_10885, EL88_15595, EL88_15605, EL88_16270, EL88_22060.
Cys-Gly <=> Glycine + L-Cysteine. Cys-Gly + H2O <=> L-Cysteine + Glycine (R00899, EC 3.4.11.2, 3.4.13.-). Catalysed by aminopeptidase N: EL88_00950; dipeptidase D: EL88_04925, EL88_17645.
R-S-Cysteinylglycine <=> S-Substituted L-cysteine. R-S-Cysteinylglycine + H2O <=> S-Substituted L-cysteine + Glycine (R04951, EC 3.4.11.2, 3.4.13.-). Catalysed by aminopeptidase N: EL88_00950; dipeptidase D: EL88_04925, EL88_17645.
Glutathione disulfide <=> Glutathione. Hydrogen peroxide + 2 Glutathione <=> Glutathione disulfide + 2 H2O (R00274, EC 1.11.1.9). Catalysed by glutathione peroxidase: EL88_10255.
L-Fucose <=> L-Fuculose (R03163, EC 5.3.1.25, 5.3.1.3). Catalysed by L-fucose/D-arabinose isomerase: fucI (EL88_01240).
4-Hydroxy-2-oxoglutarate <=> Glyoxylate. 4-Hydroxy-2-oxoglutarate <=> Pyruvate + Glyoxylate (R00470, EC 4.1.3.42). Catalysed by 2-dehydro-3-deoxyphosphogluconate aldolase / (4S)-4-hydroxy-2-oxoglutarate aldolase: EL88_08705.
L-Asparagine <=> L-Aspartate. ATP + L-Aspartate + Ammonia <=> AMP + Diphosphate + L-Asparagine (R00483, EC 6.3.1.1). Catalysed by aspartate--ammonia ligase: EL88_15650.
L-Asparagine <=> L-Aspartate. L-Asparagine + H2O <=> L-Aspartate + Ammonia (R00485, EC 3.5.1.1). Catalysed by L-asparaginase: ansB (EL88_07340), EL88_15360; L-asparaginase / beta-aspartyl-peptidase: EL88_17070.
L-Asparagine <=> L-Aspartate. ATP + L-Aspartate + L-Glutamine + H2O <=> AMP + Diphosphate + L-Asparagine + L-Glutamate (R00578, EC 6.3.5.4). Catalysed by asparagine synthase (glutamine-hydrolysing): asnB (EL88_14945).
ITP <=> IMP. ITP + H2O <=> IMP + Diphosphate (R00720, EC 3.6.1.66). Catalysed by XTP/dITP diphosphohydrolase: EL88_00230.
ITP <=> IDP. ATP + IDP <=> ADP + ITP (R00722, EC 2.7.4.6). Catalysed by nucleoside-diphosphate kinase: EL88_21730.
Dolichyl phosphate D-mannose <=> GDP-mannose + Dolichyl phosphate. GDP-mannose + Dolichyl phosphate <=> GDP + Dolichyl phosphate D-mannose (R01009, EC 2.4.1.83). Catalysed by dolichol-phosphate mannosyltransferase: EL88_04225.
D-Ribose <=> D-Ribose 5-phosphate. ATP + D-Ribose <=> ADP + D-Ribose 5-phosphate (R01051, EC 2.7.1.15). Catalysed by ribokinase: EL88_00430.
ADP-ribose <=> D-Ribose 5-phosphate. ADP-ribose + H2O <=> AMP + D-Ribose 5-phosphate (R01054, EC 3.6.1.13, 3.6.1.-). Catalysed by ADP-ribose diphosphatase: EL88_09575.
Butanoylphosphate <=> Butanoyl-CoA. Butanoyl-CoA + Orthophosphate <=> CoA + Butanoylphosphate (R01174, EC 2.3.1.19). Catalysed by phosphate butyryltransferase: EL88_01505.
O-Acetyl-L-homoserine <=> L-Homocysteine. O-Acetyl-L-homoserine + Hydrogen sulfide <=> L-Homocysteine + Acetate (R01287, EC 2.5.1.49). Catalysed by O-acetylhomoserine (thiol)-lyase: EL88_06820, EL88_23105.
2-Oxosuccinamate <=> Oxaloacetate. 2-Oxosuccinamate + H2O <=> Oxaloacetate + Ammonia (R00348, EC 3.5.1.3). Catalysed by omega-amidase: EL88_04460.
Acyl-[acyl-carrier protein] <=> trans-2,3-Dehydroacyl-[acyl-carrier protein]. Acyl-[acyl-carrier protein] + NADP+ <=> trans-2,3-Dehydroacyl-[acyl-carrier protein] + NADPH + H+ (R01404, EC 1.3.1.10). Catalysed by enoyl-[acyl-carrier protein] reductase I: EL88_17345.
1,4-beta-D-Xylan <=> D-Xylose. D-Xylose + 1,4-beta-D-Xylan <=> 1,4-beta-D-Xylan + H2O (R01433, EC 3.2.1.37). Catalysed by xylan 1,4-beta-xylosidase: EL88_16020, EL88_19210, EL88_19380, EL88_19465, EL88_23680.
2-Dehydro-3-deoxy-D-xylonate <=> Pyruvate. 2-Dehydro-3-deoxy-D-xylonate <=> Pyruvate + Glycolaldehyde (R01782, EC 4.1.2.28). Catalysed by 2-dehydro-3-deoxy-D-pentonate aldolase: EL88_07320.
D-Xylose <=> D-Xylulose (R01432, EC 5.3.1.5). Catalysed by xylose isomerase: EL88_13965.
Cob(I)alamin <=> Cobamide coenzyme. ATP + Cob(I)alamin <=> Triphosphate + Cobamide coenzyme (R01492, EC 2.5.1.17). Catalysed by cob(I)alamin adenosyltransferase: EL88_02185, EL88_09005.
Deoxycytidine <=> dCMP. dCMP + H2O <=> Deoxycytidine + Orthophosphate (R01664, EC 3.1.3.5, 3.1.3.-). Catalysed by 5'-nucleotidase: EL88_16820; 5'/3'-nucleotidase: EL88_17700; pyrimidine 5'-nucleotidase: EL88_06010, EL88_18805.
Butanoylphosphate <=> Butanoic acid. ATP + Butanoic acid <=> ADP + Butanoylphosphate (R01688, EC 2.7.2.7). Catalysed by butyrate kinase: EL88_01500.
Pyridoxal <=> Pyridoxamine. Pyridoxamine + H2O + Oxygen <=> Pyridoxal + Ammonia + Hydrogen peroxide (R01710, EC 1.4.3.5). Catalysed by pyridoxamine 5'-phosphate oxidase: EL88_07485.
Pyridoxal <=> Pyridoxine. Pyridoxine + Oxygen <=> Pyridoxal + Hydrogen peroxide (R01711, EC 1.4.3.5). Catalysed by pyridoxamine 5'-phosphate oxidase: EL88_07485.
(R)-S-Lactoylglutathione <=> (R)-Lactate. (R)-S-Lactoylglutathione + H2O <=> Glutathione + (R)-Lactate (R01736, EC 3.1.2.6). Catalysed by hydroxyacylglutathione hydrolase: EL88_08155.
O-Acetyl-L-homoserine <=> L-Homoserine. Acetyl-CoA + L-Homoserine <=> CoA + O-Acetyl-L-homoserine (R01776, EC 2.3.1.31). Catalysed by homoserine O-succinyltransferase/O-acetyltransferase: EL88_03165.
O-Acetyl-L-homoserine <=> L-Homocysteine. O-Acetyl-L-homoserine + Thiosulfate + Thioredoxin + H+ <=> L-Homocysteine + Sulfite + Thioredoxin disulfide + Acetate (R02026). Catalysed by O-acetylhomoserine (thiol)-lyase: EL88_06820, EL88_23105.
Propane-1,2-diol <=> (S)-Lactaldehyde. Propane-1,2-diol + NAD+ <=> (S)-Lactaldehyde + NADH + H+ (R02257, EC 1.1.1.77). Catalysed by lactaldehyde reductase: EL88_00840.
(S)-Lactaldehyde <=> (S)-Lactate. (S)-Lactaldehyde + NAD+ + H2O <=> (S)-Lactate + NADH + H+ (R01446, EC 1.2.1.22). Catalysed by lactaldehyde dehydrogenase / glycolaldehyde dehydrogenase: EL88_19315.
Nicotinamide-beta-riboside <=> Nicotinamide. Nicotinamide-beta-riboside + Orthophosphate <=> Nicotinamide + alpha-D-Ribose 1-phosphate (R02294, EC 2.4.2.1). Catalysed by purine-nucleoside phosphorylase: EL88_02930.
Nicotinamide-beta-riboside <=> Nicotinamide D-ribonucleotide. Nicotinamide D-ribonucleotide + H2O <=> Nicotinamide-beta-riboside + Orthophosphate (R02323, EC 3.1.3.5). Catalysed by 5'-nucleotidase: EL88_16820; 5'/3'-nucleotidase: EL88_17700.
Nicotinamide D-ribonucleotide <=> NAD+. NAD+ + H2O <=> AMP + Nicotinamide D-ribonucleotide (R00103, EC 3.6.1.22). Catalysed by NAD+ diphosphatase: EL88_07575.
Nicotinamide D-ribonucleotide <=> NAD+. ATP + Nicotinamide D-ribonucleotide <=> Diphosphate + NAD+ (R00137, EC 2.7.7.18). Catalysed by nicotinate-nucleotide adenylyltransferase: EL88_20085.
Nicotinamide D-ribonucleotide <=> Nicotinate D-ribonucleotide. Nicotinamide D-ribonucleotide + H2O <=> Nicotinate D-ribonucleotide + Ammonia (R02322, EC 3.5.1.42). Catalysed by nicotinamide-nucleotide amidase: EL88_09720.
L-Rhamnose <=> L-Rhamnulose (R02437, EC 5.3.1.14). Catalysed by L-rhamnose isomerase: EL88_22340.
L-Rhamnulose <=> L-Rhamnulose 1-phosphate. ATP + L-Rhamnulose <=> ADP + L-Rhamnulose 1-phosphate (R03014, EC 2.7.1.5). Catalysed by rhamnulokinase: EL88_22335.
L-Rhamnulose 1-phosphate <=> Glycerone phosphate. L-Rhamnulose 1-phosphate <=> Glycerone phosphate + (S)-Lactaldehyde (R02263, EC 4.1.2.19). Catalysed by rhamnulose-1-phosphate aldolase: EL88_22350.
Deoxycytidine <=> Deoxyuridine. Deoxycytidine + H2O <=> Deoxyuridine + Ammonia (R02485, EC 3.5.4.5). Catalysed by cytidine deaminase: EL88_04720.
Deoxyuridine <=> dUMP. ATP + Deoxyuridine <=> ADP + dUMP (R02099, EC 2.7.1.21). Catalysed by thymidine kinase: EL88_18820.
Deoxyuridine <=> dUMP. dUMP + H2O <=> Deoxyuridine + Orthophosphate (R02102, EC 3.1.3.5, 3.1.3.-). Catalysed by 5'-nucleotidase: EL88_16820; 5'/3'-nucleotidase: EL88_17700; pyrimidine 5'-nucleotidase: EL88_06010, EL88_18805.
Deoxyuridine <=> Uracil. Deoxyuridine + Orthophosphate <=> Uracil + 2-Deoxy-D-ribose 1-phosphate (R02484, EC 2.4.2.3, 2.4.2.1). Catalysed by uridine phosphorylase: EL88_11625; purine-nucleoside phosphorylase: EL88_02930.
(R)-S-Lactoylglutathione <=> Methylglyoxal. (R)-S-Lactoylglutathione <=> Glutathione + Methylglyoxal (R02530, EC 4.4.1.5). Catalysed by lactoylglutathione lyase: EL88_07745.
beta-D-Fructose 6-phosphate <=> alpha-D-Glucose 6-phosphate. alpha-D-Glucose 6-phosphate <=> beta-D-Fructose 6-phosphate (R02740, EC 5.3.1.9). Catalysed by glucose-6-phosphate isomerase: EL88_15440.
2-Deoxy-D-ribose 5-phosphate <=> D-Glyceraldehyde 3-phosphate. 2-Deoxy-D-ribose 5-phosphate <=> D-Glyceraldehyde 3-phosphate + Acetaldehyde (R01066, EC 4.1.2.4). Catalysed by deoxyribose-phosphate aldolase: EL88_00605.
2-Deoxy-D-ribose 5-phosphate <=> Deoxyribose. 2-Deoxy-D-ribose 5-phosphate + ADP <=> Deoxyribose + ATP (R02750, EC 2.7.1.15). Catalysed by ribokinase: EL88_00430.
3-Oxoacyl-[acyl-carrier protein] <=> (3R)-3-Hydroxyacyl-[acyl-carrier protein]. (3R)-3-Hydroxyacyl-[acyl-carrier protein] + NADP+ <=> 3-Oxoacyl-[acyl-carrier protein] + NADPH + H+ (R02767, EC 1.1.1.100). Catalysed by 3-oxoacyl-[acyl-carrier protein] reductase: EL88_21375, EL88_24200.
(3R)-3-Hydroxyacyl-[acyl-carrier protein] <=> trans-2,3-Dehydroacyl-[acyl-carrier protein]. (3R)-3-Hydroxyacyl-[acyl-carrier protein] <=> trans-2,3-Dehydroacyl-[acyl-carrier protein] + H2O (R10208, EC 4.2.1.59). Catalysed by 3-hydroxyacyl-[acyl-carrier-protein] dehydratase: EL88_24275; UDP-3-O-[3-hydroxymyristoyl] N-acetylglucosamine deacetylase / 3-hydroxyacyl-[acyl-carrier-protein] dehydratase: EL88_16325.
UDP-N-acetylmuramoyl-L-alanine <=> UDP-N-acetylmuramoyl-L-alanyl-D-glutamate. ATP + UDP-N-acetylmuramoyl-L-alanine + D-Glutamate <=> ADP + Orthophosphate + UDP-N-acetylmuramoyl-L-alanyl-D-glutamate (R02783, EC 6.3.2.9). Catalysed by UDP-N-acetylmuramoylalanine--D-glutamate ligase: EL88_01820.
UDP-N-acetylmuramoyl-L-alanyl-gamma-D-glutamyl-L-lysine <=> UDPMurNAc(oyl-L-Ala-D-gamma-Glu-L-Lys-D-Ala-D-Ala). ATP + UDP-N-acetylmuramoyl-L-alanyl-gamma-D-glutamyl-L-lysine + D-Alanyl-D-alanine <=> ADP + Orthophosphate + UDPMurNAc(oyl-L-Ala-D-gamma-Glu-L-Lys-D-Ala-D-Ala) (R04573, EC 6.3.2.10). Catalysed by Alr-MurF fusion protein: EL88_19525; UDP-N-acetylmuramoyl-tripeptide--D-alanyl-D-alanine ligase: EL88_21955.
UDPMurNAc(oyl-L-Ala-D-gamma-Glu-L-Lys-D-Ala-D-Ala) <=> MurAc(oyl-L-Ala-D-gamma-Glu-L-Lys-D-Ala-D-Ala)-diphospho-undecaprenol. UDPMurNAc(oyl-L-Ala-D-gamma-Glu-L-Lys-D-Ala-D-Ala) + di-trans,poly-cis-Undecaprenyl phosphate <=> UMP + MurAc(oyl-L-Ala-D-gamma-Glu-L-Lys-D-Ala-D-Ala)-diphospho-undecaprenol (R05629, EC 2.7.8.13). Catalysed by phospho-N-acetylmuramoyl-pentapeptide-transferase: EL88_01825.
MurAc(oyl-L-Ala-D-gamma-Glu-L-Lys-D-Ala-D-Ala)-diphospho-undecaprenol <=> Undecaprenyl-diphospho-N-acetylmuramoyl-(N-acetylglucosamine)-L-alanyl-gamma-D-glutamyl-L-lysyl-D-alanyl-D-alanine. MurAc(oyl-L-Ala-D-gamma-Glu-L-Lys-D-Ala-D-Ala)-diphospho-undecaprenol + UDP-N-acetyl-alpha-D-glucosamine <=> Undecaprenyl-diphospho-N-acetylmuramoyl-(N-acetylglucosamine)-L-alanyl-gamma-D-glutamyl-L-lysyl-D-alanyl-D-alanine + UDP (R05662, EC 2.4.1.227). Catalysed by UDP-N-acetylglucosamine--N-acetylmuramyl-(pentapeptide) pyrophosphoryl-undecaprenol N-acetylglucosamine transferase: EL88_01810.
XTP <=> Xanthosine 5'-phosphate. XTP + H2O <=> Xanthosine 5'-phosphate + Diphosphate (R02720, EC 3.6.1.66). Catalysed by XTP/dITP diphosphohydrolase: EL88_00230.
Pantetheine <=> Pantetheine 4'-phosphate. ATP + Pantetheine <=> ADP + Pantetheine 4'-phosphate (R02971, EC 2.7.1.33). Catalysed by type III pantothenate kinase: EL88_05780; type II pantothenate kinase: EL88_12165.
Reduced coenzyme F420 <=> Coenzyme F420. Coenzyme F420 + Hydrogen <=> Reduced coenzyme F420 (R03025, EC 1.12.98.1). Catalysed by coenzyme F420 hydrogenase subunit beta: EL88_10345.
UDP-N-acetylmuramoyl-L-alanine <=> UDP-N-acetylmuramate. ATP + UDP-N-acetylmuramate + L-Alanine <=> ADP + Orthophosphate + UDP-N-acetylmuramoyl-L-alanine (R03193, EC 6.3.2.8). Catalysed by UDP-N-acetylmuramate--alanine ligase: EL88_01805.
2-Carboxy-2,5-dihydro-5-oxofuran-2-acetate <=> 2-Oxo-2,3-dihydrofuran-5-acetate. 2-Carboxy-2,5-dihydro-5-oxofuran-2-acetate <=> 2-Oxo-2,3-dihydrofuran-5-acetate + CO2 (R03470, EC 4.1.1.44). Catalysed by 4-carboxymuconolactone decarboxylase: EL88_12465, EL88_21315.
2',3'-Cyclic AMP <=> 3'-AMP. 2',3'-Cyclic AMP + H2O <=> 3'-AMP (R03537, EC 3.1.4.16). Catalysed by 2',3'-cyclic-nucleotide 2'-phosphodiesterase / 3'-nucleotidase: EL88_06915.
3'-AMP <=> Adenosine. 3'-AMP + H2O <=> Adenosine + Orthophosphate (R01562, EC 3.1.3.6). Catalysed by 2',3'-cyclic-nucleotide 2'-phosphodiesterase / 3'-nucleotidase: EL88_06915; 5'/3'-nucleotidase: EL88_17700.
2',3'-Cyclic UMP <=> 3'-UMP. 2',3'-Cyclic UMP + H2O <=> 3'-UMP (R03538, EC 3.1.4.16). Catalysed by 2',3'-cyclic-nucleotide 2'-phosphodiesterase / 3'-nucleotidase: EL88_06915.
3'-UMP <=> Uridine. 3'-UMP + H2O <=> Uridine + Orthophosphate (R01877, EC 3.1.3.6). Catalysed by 2',3'-cyclic-nucleotide 2'-phosphodiesterase / 3'-nucleotidase: EL88_06915; 5'/3'-nucleotidase: EL88_17700.
Carbamate <=> Carbamoyl phosphate. ATP + Carbamate <=> ADP + Carbamoyl phosphate (R01395, EC 6.3.5.5). Catalysed by carbamoyl-phosphate synthase large subunit: EL88_14915, EL88_21470; carbamoyl-phosphate synthase small subunit: EL88_14920.
D-Allose 6-phosphate <=> D-Allulose 6-phosphate (R09030, EC 5.3.1.6). Catalysed by ribose 5-phosphate isomerase B: EL88_04640.
L-Selenocysteine <=> L-Alanine + Hydrogen selenide. L-Selenocysteine + Reduced acceptor <=> Hydrogen selenide + L-Alanine + Acceptor (R03599, EC 4.4.1.16). Catalysed by cysteine desulfurase / selenocysteine lyase: EL88_01300.
Glutaminyl-tRNA <=> L-Glutamine. ATP + L-Glutamine + tRNA(Gln) <=> AMP + Diphosphate + Glutaminyl-tRNA (R03652, EC 6.1.1.18). Catalysed by glutaminyl-tRNA synthetase: EL88_13900.
2',3'-Cyclic CMP <=> 3'-CMP. 2',3'-Cyclic CMP + H2O <=> 3'-CMP (R03929, EC 3.1.4.16). Catalysed by 2',3'-cyclic-nucleotide 2'-phosphodiesterase / 3'-nucleotidase: EL88_06915.
3'-CMP <=> Cytidine. 3'-CMP + H2O <=> Cytidine + Orthophosphate (R02370, EC 3.1.3.6). Catalysed by 2',3'-cyclic-nucleotide 2'-phosphodiesterase / 3'-nucleotidase: EL88_06915; 5'/3'-nucleotidase: EL88_17700.
2-Aminoethylphosphonate <=> Phosphonoacetaldehyde. 2-Aminoethylphosphonate + Pyruvate <=> Phosphonoacetaldehyde + L-Alanine (R04152, EC 2.6.1.37). Catalysed by 2-aminoethylphosphonate-pyruvate transaminase: EL88_08085.
Globoside <=> alpha-D-Galactosyl-(1->4)-beta-D-galactosyl-(1->4)-beta-D-glucosyl-(1<->1)-ceramide. alpha-D-Galactosyl-(1->4)-beta-D-galactosyl-(1->4)-beta-D-glucosyl-(1<->1)-ceramide + N-Acetyl-D-galactosamine <=> Globoside + H2O (R04184, EC 3.2.1.52). Catalysed by hexosaminidase: EL88_00540, EL88_03640, EL88_09525, EL88_10885, EL88_15595, EL88_15605, EL88_16270, EL88_22060.
alpha-D-Galactosyl-(1->4)-beta-D-galactosyl-(1->4)-beta-D-glucosyl-(1<->1)-ceramide <=> Lactosylceramide. alpha-D-Galactosyl-(1->4)-beta-D-galactosyl-(1->4)-beta-D-glucosyl-(1<->1)-ceramide + H2O <=> D-Galactose + Lactosylceramide (R03618, EC 3.2.1.22). Catalysed by alpha-galactosidase: EL88_22985, EL88_23020.
N-Acetyl-D-galactosaminyl-(N-acetylneuraminyl)-D-galactosyl-D-glucosylceramide <=> GM3. N-Acetyl-D-galactosaminyl-(N-acetylneuraminyl)-D-galactosyl-D-glucosylceramide + H2O <=> GM3 + N-Acetyl-D-galactosamine (R04586, EC 3.2.1.52). Catalysed by hexosaminidase: EL88_00540, EL88_03640, EL88_09525, EL88_10885, EL88_15595, EL88_15605, EL88_16270, EL88_22060.
GM3 <=> Lactosylceramide. Lactosylceramide + N-Acetylneuraminate <=> GM3 + H2O (R03491, EC 3.2.1.18). Catalysed by sialidase-1: EL88_15630.
L-Selenocystathionine <=> Selenohomocysteine. L-Selenocystathionine + H2O <=> Selenohomocysteine + Ammonia + Pyruvate (R04941, EC 4.4.1.13). Catalysed by cysteine-S-conjugate beta-lyase: EL88_03325, EL88_12480.
L-Selenomethionine <=> Selenomethionyl-tRNA(Met). ATP + L-Selenomethionine + tRNA(Met) <=> AMP + Diphosphate + Selenomethionyl-tRNA(Met) (R04773, EC 6.1.1.10). Catalysed by methionyl-tRNA synthetase: EL88_23910.
GA2 <=> Lactosylceramide. GA2 + H2O <=> Lactosylceramide + N-Acetyl-D-galactosamine (R03492, EC 3.2.1.52). Catalysed by hexosaminidase: EL88_00540, EL88_03640, EL88_09525, EL88_10885, EL88_15595, EL88_15605, EL88_16270, EL88_22060.
2',3'-Cyclic GMP <=> Guanosine 3'-phosphate. 2',3'-Cyclic GMP + H2O <=> Guanosine 3'-phosphate (R05135, EC 3.1.4.16). Catalysed by 2',3'-cyclic-nucleotide 2'-phosphodiesterase / 3'-nucleotidase: EL88_06915.
Guanosine 3'-phosphate <=> Guanosine. Guanosine 3'-phosphate + H2O <=> Guanosine + Orthophosphate (R02148, EC 3.1.3.6). Catalysed by 2',3'-cyclic-nucleotide 2'-phosphodiesterase / 3'-nucleotidase: EL88_06915; 5'/3'-nucleotidase: EL88_17700.
L-Allothreonine <=> Glycine. L-Allothreonine <=> Glycine + Acetaldehyde (R06171, EC 4.1.2.48). Catalysed by threonine aldolase: EL88_19695.
(R)-Lipoate <=> Lipoyl-AMP. ATP + (R)-Lipoate <=> Diphosphate + Lipoyl-AMP (R07770, EC 6.3.1.20). Catalysed by lipoate---protein ligase: EL88_03195.
Linamarin <=> Acetone cyanohydrin. Linamarin + H2O <=> Acetone cyanohydrin + beta-D-Glucose (R10040, EC 3.2.1.21). Catalysed by beta-glucosidase: EL88_00310, EL88_16755, EL88_18355, EL88_19240, EL88_23725, EL88_24760.
Propan-2-ol <=> Acetone. Propan-2-ol + NAD+ <=> Acetone + NADH + H+ (R10703, EC 1.1.1.-). Catalysed by alcohol dehydrogenase: EL88_11780.
L-Allothreonine <=> L-2-Amino-3-oxobutanoic acid. L-Allothreonine + NADP+ <=> L-2-Amino-3-oxobutanoic acid + NADPH + H+ (R10851, EC 1.1.1.381). Catalysed by 3-hydroxy acid dehydrogenase / malonic semialdehyde reductase: EL88_05375.
(S)-2-Aminobutanoate <=> 2-Oxobutanoate. (S)-2-Aminobutanoate + 2-Oxoglutarate <=> 2-Oxobutanoate + L-Glutamate (R10991, EC 2.6.1.42). Catalysed by branched-chain amino acid aminotransferase: EL88_20475.
(R)-Lipoate <=> Enzyme N6-(lipoyl)lysine. ATP + (R)-Lipoate + [Lipoyl-carrier protein]-L-lysine <=> Protein N6-(lipoyl)lysine + AMP + Diphosphate (R11143, EC 6.3.1.20). Catalysed by lipoate---protein ligase: EL88_03195.
H. pylori KDO2-lipid IVA <=> Stearoyl-KDO2-lipid IVA. Octadecanoyl-[acyl-carrier protein] + H. pylori KDO2-lipid IVA <=> Stearoyl-KDO2-lipid IVA + Acyl-carrier protein (R12193, EC 2.3.1.-). Catalysed by Kdo2-lipid IVA lauroyltransferase/acyltransferase: EL88_24510.
(R)-Lipoate <=> Lipoylprotein. ATP + (R)-Lipoate + Glycine cleavage system H <=> Lipoylprotein + AMP + Diphosphate (R12433, EC 6.3.1.20). Catalysed by lipoate---protein ligase: EL88_03195.
Dihydrolipoate <=> Dihydrolipoyl-AMP. ATP + Dihydrolipoate <=> Dihydrolipoyl-AMP + Diphosphate (R12434). Catalysed by lipoate---protein ligase: EL88_03195.
Daidzin <=> Daidzein. Daidzin + H2O <=> Daidzein + beta-D-Glucose (R13051, EC 3.2.1.21). Catalysed by beta-glucosidase: EL88_00310, EL88_16755, EL88_18355, EL88_19240, EL88_23725, EL88_24760.
Acyl-[acyl-carrier protein] + Malonyl-[acyl-carrier protein] <=> 3-Oxoacyl-[acyl-carrier protein] + CO2 + Acyl-carrier protein (R02768, EC 2.3.1.179, 2.3.1.41). Catalysed by 3-oxoacyl-[acyl-carrier-protein] synthase I: EL88_24205, EL88_24235, EL88_24245; 3-oxoacyl-[acyl-carrier-protein] synthase II: EL88_24400.

## Other genes on the map
EL88_08035: ATP synthase subunit A [K02108]
EL88_08045: ATP synthase subunit B [K02109]
EL88_08040: ATP synthase subunit C [K02110]
EL88_08055: ATP F0F1 synthase subunit alpha [K02111; EC 7.1.2.2, 7.2.2.1]
EL88_08020: ATP synthase subunit beta [K02112; EC 7.1.2.2, 7.2.2.1]
EL88_08050: ATP synthase F0F1 subunit delta [K02113]
EL88_08025: ATP synthase subunit epsilon [K02114]
EL88_08060: ATP F0F1 synthase subunit gamma [K02115]
EL88_10680: ATP synthase subunit A [K02117; EC 7.1.2.2, 7.2.2.1]
EL88_10675: ATP synthase subunit B [K02118]
EL88_10670: ATP synthase subunit D [K02120]
EL88_10690: ATP synthase subunit E [K02121]
EL88_10665: ATP synthase subunit I [K02123]
EL88_10660: ATP synthase subunit K [K02124]
nagB (EL88_15495): glucosamine-6-phosphate deaminase [K02564; EC 3.5.99.6]
EL88_15500: glucosamine-6-phosphate deaminase [K02564; EC 3.5.99.6]
EL88_01835: penicillin-binding protein [K03587; EC 3.4.16.4]
EL88_10070: peptidoglycan transglycosylase [K03814; EC 2.4.99.28]
EL88_08195: NADH dehydrogenase [K03885; EC 1.6.5.9]
EL88_10025: penicillin-binding protein [K05366; EC 2.4.99.28, 3.4.16.4]
EL88_19085: penicillin-binding protein [K05515; EC 3.4.16.4]
EL88_24790: peptidase M15 [K07259; EC 3.4.16.4, 3.4.21.-]
EL88_24640: NAD-dependent dehydratase [K28561; EC 1.-.-.-]
EL88_17080: L-rhamnose mutarotase [K29028; EC 5.1.3.29]
EL88_17185: L-rhamnose mutarotase [K29028; EC 5.1.3.29]

## Modules complete in this genome
Lysine biosynthesis, DAP dehydrogenase pathway, aspartate => lysine (M00526)
Lysine biosynthesis, DAP aminotransferase pathway, aspartate => lysine (M00527)
Valine/isoleucine biosynthesis, pyruvate => valine / 2-oxobutanoate => isoleucine (M00019)
Serine biosynthesis, glycerate-3P => serine (M00020)
Cysteine biosynthesis, serine => cysteine (M00021)
Tryptophan biosynthesis, chorismate => tryptophan (M00023)
Riboflavin biosynthesis, plants and bacteria, GTP => riboflavin/FMN/FAD (M00125)
Tetrahydrofolate biosynthesis, GTP => THF (M00126)
Histidine biosynthesis, PRPP => histidine (M00026)
Adenine ribonucleotide biosynthesis, IMP => ADP,ATP (M00049)
Guanine ribonucleotide biosynthesis, IMP => GDP,GTP (M00050)
De novo pyrimidine biosynthesis, glutamine (+ PRPP) => UMP (M00051)
Pyrimidine ribonucleotide biosynthesis, UMP => UDP/UTP,CDP/CTP (M00052)
Deoxyribonucleotide biosynthesis, ADP/GDP/CDP/UDP => dATP/dGTP/dCTP/dUTP (M00053)
beta-Oxidation, acyl-CoA synthesis (M00086)
CMP-KDO biosynthesis, ribulose-5P => CMP-KDO (M00063)
C1-unit interconversion, prokaryotes (M00140)
Histidine degradation, histidine => N-formiminoglutamate => glutamate (M00045)
Citrate cycle, first carbon oxidation, oxaloacetate => 2-oxoglutarate (M00010)
Glycolysis, core module involving three-carbon compounds (M00002)
Gluconeogenesis, oxaloacetate => fructose-6P (M00003)
Pentose phosphate pathway (Pentose phosphate cycle) (M00004)
PRPP biosynthesis, ribose-5P => PRPP (M00005)
Pentose phosphate pathway, oxidative phase, glucose-6P => ribulose-5P (M00006)
Glycolysis (Embden-Meyerhof pathway), glucose => pyruvate (M00001)
NAD biosynthesis, aspartate => quinolinate => NAD (M00115)
Pantothenate biosynthesis, valine/L-aspartate => pantothenate (M00119)
Pentose phosphate pathway, non-oxidative phase, fructose-6P => ribose-5P (M00007)
Proline biosynthesis, glutamate => proline (M00015)
Coenzyme A biosynthesis, pantothenate => CoA (M00120)
Cobalamin biosynthesis, cobyrinate a,c-diamide => cobalamin (M00122)
Biotin biosynthesis, pimeloyl-ACP/CoA => biotin (M00123)
Isoleucine biosynthesis, pyruvate => 2-oxobutanoate (M00535)
Glycine cleavage system (M00621)
Isoleucine biosynthesis, threonine => 2-oxobutanoate => isoleucine (M00570)
Pimeloyl-ACP biosynthesis, BioC-BioH pathway, malonyl-ACP => pimeloyl-ACP (M00572)
Galacturonate degradation, bacteria, galacturonate => pyruvate + glyceraldehyde-3P (M00631)
F-type ATPase, prokaryotes and chloroplasts (M00157)
Phosphate acetyltransferase-acetate kinase pathway, acetyl-CoA => acetate (M00579)
Leucine biosynthesis, 2-oxoisovalerate => 2-oxoisocaproate (M00432)
Fatty acid biosynthesis, elongation (M00083)
Pyruvate oxidation, pyruvate => acetyl-CoA (M00307)
Phosphatidylethanolamine (PE) biosynthesis, PA => PS => PE (M00093)
CAM (Crassulacean acid metabolism), light (M00169)
Glycogen degradation, glycogen => glucose-6P (M00855)
dTDP-L-Rha biosynthesis, Glc-1P => dTDP-L-Rha (M00793)
Lipoic acid biosynthesis, plants and bacteria, octanoyl-ACP => dihydrolipoyl-E2/H (M00881)
Proline degradation, proline => glutamate (M00970)
GDP-L-Fuc biosynthesis, GDP-Man => GDP-L-Fuc (M01016)
PreQ1 biosynthesis, GTP => 7-Aminomethyl-7-deazaguanine (M00988)
UDP-GlcA/GalA biosynthesis, UDP-Glc => UDP-GlcA => UDP-GalA (M00999)
UDP-Galf biosynthesis, UDP-Glc => UDP-Galf (M01004)
GDP-L-Fuc biosynthesis, L-Fuc => GDP-L-Fuc (M01001)
GDP-Man biosynthesis, Fru-6P => GDP-Man (M01000)

## Related pathways
Glycolysis / Gluconeogenesis; Citrate cycle (TCA cycle); Pentose phosphate pathway; Pentose and glucuronate interconversions; Fructose and mannose metabolism; Galactose metabolism; Ascorbate and aldarate metabolism; Fatty acid biosynthesis; Secondary bile acid biosynthesis; Ubiquinone and other terpenoid-quinone biosynthesis; Oxidative phosphorylation; Arginine biosynthesis; Purine metabolism; Pyrimidine metabolism; Alanine, aspartate and glutamate metabolism; Glycine, serine and threonine metabolism; Monobactam biosynthesis; Cysteine and methionine metabolism; Valine, leucine and isoleucine degradation; Valine, leucine and isoleucine biosynthesis; Lysine biosynthesis; Lysine degradation; Penicillin and cephalosporin biosynthesis; Arginine and proline metabolism; Carbapenem biosynthesis; Histidine metabolism; Tyrosine metabolism; Phenylalanine metabolism; Benzoate degradation; Phenylalanine, tyrosine and tryptophan biosynthesis; Novobiocin biosynthesis; beta-Alanine metabolism; Taurine and hypotaurine metabolism; Phosphonate and phosphinate metabolism; Selenocompound metabolism; Cyanoamino acid metabolism; D-Amino acid metabolism; Glutathione metabolism; Starch and sucrose metabolism; Other glycan degradation; Amino sugar and nucleotide sugar metabolism; Streptomycin biosynthesis; Polyketide sugar unit biosynthesis; Acarbose and validamycin biosynthesis; Lipopolysaccharide biosynthesis; O-Antigen nucleotide sugar biosynthesis; O-Antigen repeat unit biosynthesis; Exopolysaccharide biosynthesis; Peptidoglycan biosynthesis; Teichoic acid biosynthesis; Glycerolipid metabolism; Inositol phosphate metabolism; Glycerophospholipid metabolism; Sphingolipid metabolism; Pyruvate metabolism; Dioxin degradation; Xylene degradation; Glyoxylate and dicarboxylate metabolism; Propanoate metabolism; Butanoate metabolism; C5-Branched dibasic acid metabolism; One carbon pool by folate; Methane metabolism; Carbon fixation by Calvin cycle; Other carbon fixation pathways; Thiamine metabolism; Riboflavin metabolism; Vitamin B6 metabolism; Nicotinate and nicotinamide metabolism; Pantothenate and CoA biosynthesis; Biotin metabolism; Lipoic acid metabolism; Folate biosynthesis; Porphyrin metabolism; Terpenoid backbone biosynthesis; Nitrogen metabolism; Sulfur metabolism; Degradation of flavonoids; Biosynthesis of various antibiotics; Biosynthesis of various plant secondary metabolites
